One subsystem of Lactobacillus ruminis strain PEL66 (Tjmoutinho/Lactobacillus), a genome-scale metabolic model of Ligilactobacillus ruminis: 3 reactions and 3 genes.
The model file names no subsystems; reactions are grouped by the subsystem or pathway that their identifiers have in BiGG, VMH, KEGG or MetaCyc, so a group may be only a fragment of its pathway.

- ATP + Thiamin <=> AMP + TPP + H+ in the cytosol. ATP:thiamine diphosphotransferase (EC 2.7.6.2), encoded by 1623_._16_._peg_._815.
- ATP + H+ + Thiamine phosphate <=> ADP + TPP in the cytosol. ATP:thiamin-phosphate phosphotransferase (EC 2.7.4.16), encoded by 1623_._16_._peg_._1229.
- H2O + Thiamin => H+ + Toxopyrimidine + 4-Methyl-5--2-hydroxyethyl-thiazole in the cytosol. Thiamin hydrolase (EC 3.5.99.2), encoded by 1623_._16_._peg_._1716.

Genes: 1623_._16_._peg_._815, 1623_._16_._peg_._1716, 1623_._16_._peg_._1229

Subsystem: Thiamine metabolism